Cardiolipin Biosynthesis CL(10:0/11:0/15:0/i-20:0) (SMP0597847)

Organism: Rattus norvegicus
Category: Metabolite Pathway / Metabolic
Propagated by homology from SMP0176013

Description
Cardiolipin (CL) is an important component of the inner mitochondrial membrane where it constitutes about 20% of the total lipid composition. It is essential for the optimal function of numerous enzymes that are involved in mitochondrial energy metabolism (Wikipedia). Cardiolipin biosynthesis occurs mainly in the mitochondria, but there also exists an alternative synthesis route for CDP-diacylglycerol that takes place in the endoplasmic reticulum. This second route may supplement this pathway. All membrane-localized enzymes are coloured dark green in the image. First, dihydroxyacetone phosphate (or glycerone phosphate) from glycolysis is used by the cytosolic enzyme glycerol-3-phosphate dehydrogenase [NAD(+)] to synthesize sn-glycerol 3-phosphate. Second, the mitochondrial outer membrane enzyme glycerol-3-phosphate acyltransferase esterifies an acyl-group to the sn-1 position of sn-glycerol 3-phosphate to form 1-acyl-sn-glycerol 3-phosphate (lysophosphatidic acid or LPA). Third, the enzyme 1-acyl-sn-glycerol-3-phosphate acyltransferase converts LPA into phosphatidic acid (PA or 1,2-diacyl-sn-glycerol 3-phosphate) by esterifying an acyl-group to the sn-2 position of the glycerol backbone. PA is then transferred to the inner mitochondrial membrane to continue cardiolipin synthesis. Fourth, magnesium-dependent phosphatidate cytidylyltransferase catalyzes the conversion of PA into CDP-diacylglycerol. Fifth, CDP-diacylglycerol--glycerol-3-phosphate 3-phosphatidyltransferase synthesizes phosphatidylglycerophosphate (PGP). Sixth, phosphatidylglycerophosphatase and protein-tyrosine phosphatase dephosphorylates PGP to form phosphatidylglycerol (PG). Last, cardiolipin synthase catalyzes the synthesis of cardiolipin by transferring a phosphatidyl group from a second CDP-diacylglycerol to PG. It requires a divalent metal cation cofactor.

References
PMID 15057822, PMID 22673903, PMID 15489334, PMID 15632090